oleate biosynthesis IV (anaerobic) in an organism or community that the file does not name
Subsystem of Mada106 (Talon-Jost/SynCom), a genome-scale metabolic model of an organism or community that the file does not name. It holds 57 reactions and 11 genes.

- H+ + NADH + (2E)-Dodecenoyl-[acp] → NAD + Dodecanoyl-ACP in the cytosol. Dodecanoyl-[acyl-carrier protein]:malonyl-CoA C-acyltransferase(decarboxylating, oxoacyl- and enoyl-reducing) (EC 2.3.1.86), encoded by gnl_DSMZ_unitig_0_quiver_consensus_1199479_1197977 or gnl_DSMZ_unitig_0_quiver_consensus_1283001_1281634 or gnl_DSMZ_unitig_0_quiver_consensus_1560203_1558659 or gnl_DSMZ_unitig_0_quiver_consensus_1649968_1649234 or gnl_DSMZ_unitig_0_quiver_consensus_211652_213187 or gnl_DSMZ_unitig_0_quiver_consensus_2405060_2406517 or gnl_DSMZ_unitig_0_quiver_consensus_502242_503696 or gnl_DSMZ_unitig_0_quiver_consensus_905796_904294.
- H+ + Dodecanoyl-ACP + Malonyl-acyl-carrierprotein- → CO2 + 3-oxotetradecanoyl-acp + ACP in the cytosol. dodecanoyl-[acyl-carrier-protein]:malonyl-[acyl-carrier-protein] C-acyltransferase (decarboxylating) (EC 2.3.1.86), encoded by gnl_DSMZ_unitig_0_quiver_consensus_1199479_1197977 or gnl_DSMZ_unitig_0_quiver_consensus_1283001_1281634 or gnl_DSMZ_unitig_0_quiver_consensus_1560203_1558659 or gnl_DSMZ_unitig_0_quiver_consensus_1896569_1897531 or gnl_DSMZ_unitig_0_quiver_consensus_1897956_1899170 or gnl_DSMZ_unitig_0_quiver_consensus_211652_213187 or gnl_DSMZ_unitig_0_quiver_consensus_2405060_2406517 or gnl_DSMZ_unitig_0_quiver_consensus_502242_503696 or gnl_DSMZ_unitig_0_quiver_consensus_905796_904294.
- NADP + HMA ⇌ H+ + NADPH + 3-oxotetradecanoyl-acp in the cytosol. (3R)-3-Hydroxytetradecanoyl-[acyl-carrier-protein]:NADP+ oxidoreductase (EC 2.3.1.86), encoded by gnl_DSMZ_unitig_0_quiver_consensus_1199479_1197977 or gnl_DSMZ_unitig_0_quiver_consensus_1283001_1281634 or gnl_DSMZ_unitig_0_quiver_consensus_1560203_1558659 or gnl_DSMZ_unitig_0_quiver_consensus_211652_213187 or gnl_DSMZ_unitig_0_quiver_consensus_2405060_2406517 or gnl_DSMZ_unitig_0_quiver_consensus_497391_496633 or gnl_DSMZ_unitig_0_quiver_consensus_502242_503696 or gnl_DSMZ_unitig_0_quiver_consensus_905796_904294.
- (R)-3-Hydroxybutanoyl-[acyl-carrier protein] → H2O + But-2-enoyl-[acyl-carrier protein] in the cytosol. (3R)-3-Hydroxybutanoyl-[acyl-carrier-protein] hydro-lyase (EC 4.2.1.59, 4.2.1.58, 4.2.1.60, 4.2.1.61), no gene assigned.
- H+ + NADH + But-2-enoyl-[acyl-carrier protein] → NAD + Butyryl-ACP in the cytosol. Butyryl-[acyl-carrier protein]:malonyl-CoA C-acyltransferase(decarboxylating, oxoacyl- and enoyl-reducing) (EC 2.3.1.86), encoded by gnl_DSMZ_unitig_0_quiver_consensus_1199479_1197977 or gnl_DSMZ_unitig_0_quiver_consensus_1283001_1281634 or gnl_DSMZ_unitig_0_quiver_consensus_1560203_1558659 or gnl_DSMZ_unitig_0_quiver_consensus_1649968_1649234 or gnl_DSMZ_unitig_0_quiver_consensus_211652_213187 or gnl_DSMZ_unitig_0_quiver_consensus_2405060_2406517 or gnl_DSMZ_unitig_0_quiver_consensus_502242_503696 or gnl_DSMZ_unitig_0_quiver_consensus_905796_904294.
- H+ + Butyryl-ACP + Malonyl-acyl-carrierprotein- → CO2 + 3-Oxohexanoyl-[acp] + ACP in the cytosol. butyryl-[acyl-carrier protein]:malonyl-[acyl-carrier-protein] C-acyltransferase (decarboxylating) (EC 2.3.1.86), encoded by gnl_DSMZ_unitig_0_quiver_consensus_1199479_1197977 or gnl_DSMZ_unitig_0_quiver_consensus_1283001_1281634 or gnl_DSMZ_unitig_0_quiver_consensus_1560203_1558659 or gnl_DSMZ_unitig_0_quiver_consensus_1896569_1897531 or gnl_DSMZ_unitig_0_quiver_consensus_1897956_1899170 or gnl_DSMZ_unitig_0_quiver_consensus_211652_213187 or gnl_DSMZ_unitig_0_quiver_consensus_2405060_2406517 or gnl_DSMZ_unitig_0_quiver_consensus_502242_503696 or gnl_DSMZ_unitig_0_quiver_consensus_905796_904294.
- NADP + D-3-Hydroxyhexanoyl-[acp] ⇌ H+ + NADPH + 3-Oxohexanoyl-[acp] in the cytosol. (3R)-3-Hydroxyhexanoyl-[acyl-carrier-protein]:NADP+ oxidoreductase (EC 2.3.1.86), encoded by gnl_DSMZ_unitig_0_quiver_consensus_1199479_1197977 or gnl_DSMZ_unitig_0_quiver_consensus_1283001_1281634 or gnl_DSMZ_unitig_0_quiver_consensus_1560203_1558659 or gnl_DSMZ_unitig_0_quiver_consensus_211652_213187 or gnl_DSMZ_unitig_0_quiver_consensus_2405060_2406517 or gnl_DSMZ_unitig_0_quiver_consensus_497391_496633 or gnl_DSMZ_unitig_0_quiver_consensus_502242_503696 or gnl_DSMZ_unitig_0_quiver_consensus_905796_904294.
- (R)-3-Hydroxyacyl-[acyl-carrier protein] ⇌ H2O + But-2-enoyl-[acyl-carrier protein] in the cytosol. 3-hydroxyacyl-[acyl-carrier-protein] dehydratase (n-C4:0) (EC 4.2.1.59, 4.2.1.58, 4.2.1.60, 4.2.1.61), no gene assigned.
- D-3-Hydroxyhexanoyl-[acp] ⇌ H2O + (2E)-Hexenoyl-[acp] in the cytosol. (3R)-3-Hydroxybutanoyl-[acyl-carrier-protein] hydro-lyase (EC 2.3.1.86), encoded by gnl_DSMZ_unitig_0_quiver_consensus_1199479_1197977 or gnl_DSMZ_unitig_0_quiver_consensus_1283001_1281634 or gnl_DSMZ_unitig_0_quiver_consensus_1560203_1558659 or gnl_DSMZ_unitig_0_quiver_consensus_211652_213187 or gnl_DSMZ_unitig_0_quiver_consensus_2405060_2406517 or gnl_DSMZ_unitig_0_quiver_consensus_502242_503696 or gnl_DSMZ_unitig_0_quiver_consensus_905796_904294.
- H+ + NADH + (2E)-Hexenoyl-[acp] → NAD + Hexanoyl-ACP in the cytosol. Hexanoyl-[acyl-carrier protein]:malonyl-CoA C-acyltransferase(decarboxylating, oxoacyl- and enoyl-reducing) (EC 2.3.1.86), encoded by gnl_DSMZ_unitig_0_quiver_consensus_1199479_1197977 or gnl_DSMZ_unitig_0_quiver_consensus_1283001_1281634 or gnl_DSMZ_unitig_0_quiver_consensus_1560203_1558659 or gnl_DSMZ_unitig_0_quiver_consensus_1649968_1649234 or gnl_DSMZ_unitig_0_quiver_consensus_211652_213187 or gnl_DSMZ_unitig_0_quiver_consensus_2405060_2406517 or gnl_DSMZ_unitig_0_quiver_consensus_502242_503696 or gnl_DSMZ_unitig_0_quiver_consensus_905796_904294.
- H+ + Hexanoyl-ACP + Malonyl-acyl-carrierprotein- → CO2 + 3-oxooctanoyl-acp + ACP in the cytosol. hexanoyl-[acyl-carrier protein]:malonyl-[acyl-carrier-protein] C-acyltransferase (decarboxylating) (EC 2.3.1.86), encoded by gnl_DSMZ_unitig_0_quiver_consensus_1199479_1197977 or gnl_DSMZ_unitig_0_quiver_consensus_1283001_1281634 or gnl_DSMZ_unitig_0_quiver_consensus_1560203_1558659 or gnl_DSMZ_unitig_0_quiver_consensus_1896569_1897531 or gnl_DSMZ_unitig_0_quiver_consensus_1897956_1899170 or gnl_DSMZ_unitig_0_quiver_consensus_211652_213187 or gnl_DSMZ_unitig_0_quiver_consensus_2405060_2406517 or gnl_DSMZ_unitig_0_quiver_consensus_502242_503696 or gnl_DSMZ_unitig_0_quiver_consensus_905796_904294.
- NADP + (R)-3-Hydroxyoctanoyl-[acyl-carrier protein] ⇌ H+ + NADPH + 3-oxooctanoyl-acp in the cytosol. (3R)-3-Hydroxyoctanoyl-[acyl-carrier-protein]:NADP+ oxidoreductase (EC 2.3.1.86), encoded by gnl_DSMZ_unitig_0_quiver_consensus_1199479_1197977 or gnl_DSMZ_unitig_0_quiver_consensus_1283001_1281634 or gnl_DSMZ_unitig_0_quiver_consensus_1560203_1558659 or gnl_DSMZ_unitig_0_quiver_consensus_211652_213187 or gnl_DSMZ_unitig_0_quiver_consensus_2405060_2406517 or gnl_DSMZ_unitig_0_quiver_consensus_497391_496633 or gnl_DSMZ_unitig_0_quiver_consensus_502242_503696 or gnl_DSMZ_unitig_0_quiver_consensus_905796_904294.
- R-3-hydroxypalmitoyl-acyl-carrierprotein- ⇌ H2O + (2E)-Hexadecenoyl-[acp] in the cytosol. (3R)-3-Hydroxypalmitoyl-[acyl-carrier-protein] hydro-lyase (EC 2.3.1.86), encoded by gnl_DSMZ_unitig_0_quiver_consensus_1199479_1197977 or gnl_DSMZ_unitig_0_quiver_consensus_1283001_1281634 or gnl_DSMZ_unitig_0_quiver_consensus_1560203_1558659 or gnl_DSMZ_unitig_0_quiver_consensus_211652_213187 or gnl_DSMZ_unitig_0_quiver_consensus_2405060_2406517 or gnl_DSMZ_unitig_0_quiver_consensus_502242_503696 or gnl_DSMZ_unitig_0_quiver_consensus_905796_904294.
- H+ + NADH + (2E)-Hexadecenoyl-[acp] → NAD + hexadecanoyl-acp in the cytosol. Hexadecanoyl-[acyl-carrier protein]:malonyl-CoA C-acyltransferase(decarboxylating, oxoacyl- and enoyl-reducing) (EC 2.3.1.86), encoded by gnl_DSMZ_unitig_0_quiver_consensus_1199479_1197977 or gnl_DSMZ_unitig_0_quiver_consensus_1283001_1281634 or gnl_DSMZ_unitig_0_quiver_consensus_1560203_1558659 or gnl_DSMZ_unitig_0_quiver_consensus_1649968_1649234 or gnl_DSMZ_unitig_0_quiver_consensus_211652_213187 or gnl_DSMZ_unitig_0_quiver_consensus_2405060_2406517 or gnl_DSMZ_unitig_0_quiver_consensus_502242_503696 or gnl_DSMZ_unitig_0_quiver_consensus_905796_904294.
- H+ + NADH + (2E)-Hexadecenoyl-[acp] → NAD + Palmitoyl-ACP in the cytosol. trans hexadecenoyl-[acp] reductase (EC 1.3.1.9), encoded by gnl_DSMZ_unitig_0_quiver_consensus_1649968_1649234.
- H+ + Malonyl-acyl-carrierprotein- + Palmitoyl-ACP → CO2 + ACP + 3-Oxooctadecanoyl-[acyl-carrier protein] in the cytosol. 3-oxoacyl-[acyl-carrier-protein] synthase (n-C18:0) (EC 2.3.1.179, 2.3.1.41), encoded by gnl_DSMZ_unitig_0_quiver_consensus_1897956_1899170.
- H+ + NADPH + 3-Oxooctadecanoyl-[acyl-carrier protein] ⇌ NADP + R-3-Hydroxyoctadecanoyl-acyl-carrierprotein- in the cytosol. 3-oxoacyl-[acyl-carrier-protein] reductase (n-C18:0) (EC 1.1.1.100), encoded by gnl_DSMZ_unitig_0_quiver_consensus_497391_496633.
- R-3-Hydroxyoctadecanoyl-acyl-carrierprotein- → H2O + trans-octadec-2-enoyl-[acyl-carrier protein] in the cytosol. 3-hydroxyacyl-[acyl-carrier-protein] dehydratase (n-C18:0) (EC 4.2.1.59, 4.2.1.58, 4.2.1.60, 4.2.1.61), no gene assigned.
- (R)-3-Hydroxyoctanoyl-[acyl-carrier protein] → H2O + (2E)-Octenoyl-[acp] in the cytosol. (3R)-3-Hydroxybutanoyl-[acyl-carrier-protein] hydro-lyase (EC 2.3.1.86), encoded by gnl_DSMZ_unitig_0_quiver_consensus_1199479_1197977 or gnl_DSMZ_unitig_0_quiver_consensus_1283001_1281634 or gnl_DSMZ_unitig_0_quiver_consensus_1560203_1558659 or gnl_DSMZ_unitig_0_quiver_consensus_211652_213187 or gnl_DSMZ_unitig_0_quiver_consensus_2405060_2406517 or gnl_DSMZ_unitig_0_quiver_consensus_502242_503696 or gnl_DSMZ_unitig_0_quiver_consensus_905796_904294.
- H+ + NADH + (2E)-Octenoyl-[acp] → NAD + Octanoyl-ACP in the cytosol. Octanoyl-[acyl-carrier protein]:malonyl-CoA C-acyltransferase(decarboxylating, oxoacyl- and enoyl-reducing) (EC 2.3.1.86), encoded by gnl_DSMZ_unitig_0_quiver_consensus_1199479_1197977 or gnl_DSMZ_unitig_0_quiver_consensus_1283001_1281634 or gnl_DSMZ_unitig_0_quiver_consensus_1560203_1558659 or gnl_DSMZ_unitig_0_quiver_consensus_1649968_1649234 or gnl_DSMZ_unitig_0_quiver_consensus_211652_213187 or gnl_DSMZ_unitig_0_quiver_consensus_2405060_2406517 or gnl_DSMZ_unitig_0_quiver_consensus_502242_503696 or gnl_DSMZ_unitig_0_quiver_consensus_905796_904294.
- H+ + Octanoyl-ACP + Malonyl-acyl-carrierprotein- → CO2 + 3-oxodecanoyl-acp + ACP in the cytosol. Octanoyl-[acyl-carrier protein]:malonyl-[acyl-carrier-protein] C-acyltransferase (decarboxylating) (EC 2.3.1.86), encoded by gnl_DSMZ_unitig_0_quiver_consensus_1199479_1197977 or gnl_DSMZ_unitig_0_quiver_consensus_1283001_1281634 or gnl_DSMZ_unitig_0_quiver_consensus_1560203_1558659 or gnl_DSMZ_unitig_0_quiver_consensus_1896569_1897531 or gnl_DSMZ_unitig_0_quiver_consensus_1897956_1899170 or gnl_DSMZ_unitig_0_quiver_consensus_211652_213187 or gnl_DSMZ_unitig_0_quiver_consensus_2405060_2406517 or gnl_DSMZ_unitig_0_quiver_consensus_502242_503696 or gnl_DSMZ_unitig_0_quiver_consensus_905796_904294.
- H+ + NADPH + 3-oxodecanoyl-acp → NADP + (R)-3-Hydroxydecanoyl-[acyl-carrier protein] in the cytosol. (3R)-3-Hydroxydecanoyl-[acyl-carrier-protein]:NADP+ oxidoreductase (EC 2.3.1.86), encoded by gnl_DSMZ_unitig_0_quiver_consensus_1199479_1197977 or gnl_DSMZ_unitig_0_quiver_consensus_1283001_1281634 or gnl_DSMZ_unitig_0_quiver_consensus_1560203_1558659 or gnl_DSMZ_unitig_0_quiver_consensus_211652_213187 or gnl_DSMZ_unitig_0_quiver_consensus_2405060_2406517 or gnl_DSMZ_unitig_0_quiver_consensus_497391_496633 or gnl_DSMZ_unitig_0_quiver_consensus_502242_503696 or gnl_DSMZ_unitig_0_quiver_consensus_905796_904294.
- (R)-3-Hydroxydecanoyl-[acyl-carrier protein] ⇌ H2O + (2E)-Decenoyl-[acp] in the cytosol. (3R)-3-Hydroxybutanoyl-[acyl-carrier-protein] hydro-lyase (EC 2.3.1.86), encoded by gnl_DSMZ_unitig_0_quiver_consensus_1199479_1197977 or gnl_DSMZ_unitig_0_quiver_consensus_1283001_1281634 or gnl_DSMZ_unitig_0_quiver_consensus_1560203_1558659 or gnl_DSMZ_unitig_0_quiver_consensus_211652_213187 or gnl_DSMZ_unitig_0_quiver_consensus_2405060_2406517 or gnl_DSMZ_unitig_0_quiver_consensus_502242_503696 or gnl_DSMZ_unitig_0_quiver_consensus_905796_904294.
- H+ + NADH + (2E)-Decenoyl-[acp] → NAD + Decanoyl-ACP in the cytosol. Decanoyl-[acyl-carrier protein]:malonyl-CoA C-acyltransferase(decarboxylating, oxoacyl- and enoyl-reducing) (EC 2.3.1.86), encoded by gnl_DSMZ_unitig_0_quiver_consensus_1199479_1197977 or gnl_DSMZ_unitig_0_quiver_consensus_1283001_1281634 or gnl_DSMZ_unitig_0_quiver_consensus_1560203_1558659 or gnl_DSMZ_unitig_0_quiver_consensus_1649968_1649234 or gnl_DSMZ_unitig_0_quiver_consensus_211652_213187 or gnl_DSMZ_unitig_0_quiver_consensus_2405060_2406517 or gnl_DSMZ_unitig_0_quiver_consensus_502242_503696 or gnl_DSMZ_unitig_0_quiver_consensus_905796_904294.
- H+ + Decanoyl-ACP + Malonyl-acyl-carrierprotein- → CO2 + 3-oxododecanoyl-acp + ACP in the cytosol. Decanoyl-[acyl-carrier protein]:malonyl-[acyl-carrier-protein] C-acyltransferase (decarboxylating) (EC 2.3.1.86), encoded by gnl_DSMZ_unitig_0_quiver_consensus_1199479_1197977 or gnl_DSMZ_unitig_0_quiver_consensus_1283001_1281634 or gnl_DSMZ_unitig_0_quiver_consensus_1560203_1558659 or gnl_DSMZ_unitig_0_quiver_consensus_1896569_1897531 or gnl_DSMZ_unitig_0_quiver_consensus_1897956_1899170 or gnl_DSMZ_unitig_0_quiver_consensus_211652_213187 or gnl_DSMZ_unitig_0_quiver_consensus_2405060_2406517 or gnl_DSMZ_unitig_0_quiver_consensus_502242_503696 or gnl_DSMZ_unitig_0_quiver_consensus_905796_904294.
- NADP + D-3-Hydroxydodecanoyl-[acp] ⇌ H+ + NADPH + 3-oxododecanoyl-acp in the cytosol. (3R)-3-Hydroxydodecanoyl-[acyl-carrier-protein]:NADP+ oxidoreductase (EC 2.3.1.86), encoded by gnl_DSMZ_unitig_0_quiver_consensus_1199479_1197977 or gnl_DSMZ_unitig_0_quiver_consensus_1283001_1281634 or gnl_DSMZ_unitig_0_quiver_consensus_1560203_1558659 or gnl_DSMZ_unitig_0_quiver_consensus_211652_213187 or gnl_DSMZ_unitig_0_quiver_consensus_2405060_2406517 or gnl_DSMZ_unitig_0_quiver_consensus_497391_496633 or gnl_DSMZ_unitig_0_quiver_consensus_502242_503696 or gnl_DSMZ_unitig_0_quiver_consensus_905796_904294.
- HMA ⇌ H2O + (2E)-Tetradecenoyl-[acp] in the cytosol. (3R)-3-Hydroxypalmitoyl-[acyl-carrier-protein] hydro-lyase (EC 2.3.1.86), encoded by gnl_DSMZ_unitig_0_quiver_consensus_1199479_1197977 or gnl_DSMZ_unitig_0_quiver_consensus_1283001_1281634 or gnl_DSMZ_unitig_0_quiver_consensus_1560203_1558659 or gnl_DSMZ_unitig_0_quiver_consensus_211652_213187 or gnl_DSMZ_unitig_0_quiver_consensus_2405060_2406517 or gnl_DSMZ_unitig_0_quiver_consensus_502242_503696 or gnl_DSMZ_unitig_0_quiver_consensus_905796_904294.
- H+ + NADH + (2E)-Tetradecenoyl-[acp] → NAD + Myristoyl-ACP in the cytosol. Tetradecanoyl-[acyl-carrier protein]:malonyl-CoA C-acyltransferase(decarboxylating, oxoacyl- and enoyl-reducing) (EC 2.3.1.86), encoded by gnl_DSMZ_unitig_0_quiver_consensus_1199479_1197977 or gnl_DSMZ_unitig_0_quiver_consensus_1283001_1281634 or gnl_DSMZ_unitig_0_quiver_consensus_1560203_1558659 or gnl_DSMZ_unitig_0_quiver_consensus_1649968_1649234 or gnl_DSMZ_unitig_0_quiver_consensus_211652_213187 or gnl_DSMZ_unitig_0_quiver_consensus_2405060_2406517 or gnl_DSMZ_unitig_0_quiver_consensus_502242_503696 or gnl_DSMZ_unitig_0_quiver_consensus_905796_904294.
- H+ + Myristoyl-ACP + Malonyl-acyl-carrierprotein- → CO2 + 3-oxohexadecanoyl-acp + ACP in the cytosol. Tetradecanoyl-[acyl-carrier protein]:malonyl-[acyl-carrier-protein] C-acyltransferase (decarboxylating) (EC 2.3.1.86), encoded by gnl_DSMZ_unitig_0_quiver_consensus_1199479_1197977 or gnl_DSMZ_unitig_0_quiver_consensus_1283001_1281634 or gnl_DSMZ_unitig_0_quiver_consensus_1560203_1558659 or gnl_DSMZ_unitig_0_quiver_consensus_1896569_1897531 or gnl_DSMZ_unitig_0_quiver_consensus_1897956_1899170 or gnl_DSMZ_unitig_0_quiver_consensus_211652_213187 or gnl_DSMZ_unitig_0_quiver_consensus_2405060_2406517 or gnl_DSMZ_unitig_0_quiver_consensus_502242_503696 or gnl_DSMZ_unitig_0_quiver_consensus_905796_904294.
- NADP + R-3-hydroxypalmitoyl-acyl-carrierprotein- ⇌ H+ + NADPH + 3-oxohexadecanoyl-acp in the cytosol. (3R)-3-Hydroxypalmitoyl-[acyl-carrier-protein]:NADP+ oxidoreductase (EC 2.3.1.86), encoded by gnl_DSMZ_unitig_0_quiver_consensus_1199479_1197977 or gnl_DSMZ_unitig_0_quiver_consensus_1283001_1281634 or gnl_DSMZ_unitig_0_quiver_consensus_1560203_1558659 or gnl_DSMZ_unitig_0_quiver_consensus_211652_213187 or gnl_DSMZ_unitig_0_quiver_consensus_2405060_2406517 or gnl_DSMZ_unitig_0_quiver_consensus_497391_496633 or gnl_DSMZ_unitig_0_quiver_consensus_502242_503696 or gnl_DSMZ_unitig_0_quiver_consensus_905796_904294.
- NADP + (R)-3-Hydroxybutanoyl-[acyl-carrier protein] ⇌ H+ + NADPH + Acetoacetyl-ACP in the cytosol. (3R)-3-Hydroxybutanoyl-[acyl-carrier protein]:NADP+ oxidoreductase (EC 2.3.1.86), encoded by gnl_DSMZ_unitig_0_quiver_consensus_1199479_1197977 or gnl_DSMZ_unitig_0_quiver_consensus_1283001_1281634 or gnl_DSMZ_unitig_0_quiver_consensus_1560203_1558659 or gnl_DSMZ_unitig_0_quiver_consensus_211652_213187 or gnl_DSMZ_unitig_0_quiver_consensus_2405060_2406517 or gnl_DSMZ_unitig_0_quiver_consensus_497391_496633 or gnl_DSMZ_unitig_0_quiver_consensus_502242_503696 or gnl_DSMZ_unitig_0_quiver_consensus_905796_904294.
- H+ + NADH + trans-2,3-Dehydroacyl-[acyl-carrier protein] → NAD + Acyl-[acyl-carrier protein] in the cytosol. acyl-[acyl-carrier-protein]:NAD+ oxidoreductase (EC 1.3.1.9), encoded by gnl_DSMZ_unitig_0_quiver_consensus_1649968_1649234.
- R-3-hydroxypalmitoyl-acyl-carrierprotein- ⇌ H2O + 2-Hexadecenoyl-[acyl-carrier protein] in the cytosol. (3R)-3-Hydroxypalmitoyl-[acyl-carrier protein] hydro-lyase (EC 4.2.1.59, 4.2.1.58, 4.2.1.60, 4.2.1.61), no gene assigned.
- H+ + NADH + (2E)-Octadecenoyl-[acp] → NAD + Stearoyl-[acyl-carrier protein] in the cytosol. rxn07579 (EC 1.3.1.9), encoded by gnl_DSMZ_unitig_0_quiver_consensus_1649968_1649234.
- H+ + Malonyl-acyl-carrierprotein- + cis-dec-3-enoyl-[acyl-carrier protein] → CO2 + ACP + 3-oxo-cis-dodec-5-enoyl-[acyl-carrier protein] in the cytosol. 3-oxoacyl-[acyl-carrier-protein] synthase (n-C12:1) (EC 2.3.1.179, 2.3.1.41), encoded by gnl_DSMZ_unitig_0_quiver_consensus_1897956_1899170.
- H+ + NADPH + 3-oxo-cis-dodec-5-enoyl-[acyl-carrier protein] ⇌ NADP + (R)-3-hydroxy-cis-dodec-5-enoyl-[acyl-carrier protein] in the cytosol. 3-oxoacyl-[acyl-carrier-protein] reductase (n-C12:1) (EC 1.1.1.100), encoded by gnl_DSMZ_unitig_0_quiver_consensus_497391_496633.
- (R)-3-hydroxy-cis-dodec-5-enoyl-[acyl-carrier protein] → H2O + trans-3-cis-5-dodecenoyl-[acyl-carrier protein] in the cytosol. 3-hydroxyacyl-[acyl-carrier-protein] dehydratase (n-C12:1) (EC 4.2.1.59, 4.2.1.58, 4.2.1.60, 4.2.1.61), no gene assigned.
- H+ + NADH + trans-3-cis-5-dodecenoyl-[acyl-carrier protein] ⇌ NAD + cis-dodec-5-enoyl-[acyl-carrier protein] in the cytosol. enoyl-[acyl-carrier-protein] reductase (NADH) (n-C12:1) (EC 1.3.1.9), encoded by gnl_DSMZ_unitig_0_quiver_consensus_1649968_1649234.
- H+ + Malonyl-acyl-carrierprotein- + cis-dodec-5-enoyl-[acyl-carrier protein] → CO2 + ACP + 3-oxo-cis-myristol-7-eoyl-[acyl-carrier protein] in the cytosol. 3-oxoacyl-[acyl-carrier-protein] synthase (n-C14:1) (EC 2.3.1.179, 2.3.1.41), encoded by gnl_DSMZ_unitig_0_quiver_consensus_1897956_1899170.
- H+ + NADPH + 3-oxo-cis-myristol-7-eoyl-[acyl-carrier protein] ⇌ NADP + (R)-3-hydroxy-cis-myristol-7-eoyl-[acyl-carrier protein] in the cytosol. 3-oxoacyl-[acyl-carrier-protein] reductase (n-C14:1) (EC 1.1.1.100), encoded by gnl_DSMZ_unitig_0_quiver_consensus_497391_496633.
- (R)-3-hydroxy-cis-myristol-7-eoyl-[acyl-carrier protein] → H2O + trans-3-cis-7-myristoleoyl-[acyl-carrier protein] in the cytosol. 3-hydroxyacyl-[acyl-carrier-protein] dehydratase (n-C14:1) (EC 4.2.1.59, 4.2.1.58, 4.2.1.60, 4.2.1.61), no gene assigned.
- H+ + NADH + trans-3-cis-7-myristoleoyl-[acyl-carrier protein] ⇌ NAD + Tetradecenoyl-ACP in the cytosol. enoyl-[acyl-carrier-protein] reductase (NADH) (n-C14:1) (EC 1.3.1.9), encoded by gnl_DSMZ_unitig_0_quiver_consensus_1649968_1649234.
- H+ + Malonyl-acyl-carrierprotein- + Tetradecenoyl-ACP → CO2 + ACP + 3-oxo-cis-palm-9-eoyl-[acyl-carrier protein] in the cytosol. 3-oxoacyl-[acyl-carrier-protein] synthase (n-C16:1) (EC 2.3.1.179, 2.3.1.41), encoded by gnl_DSMZ_unitig_0_quiver_consensus_1897956_1899170.
- H+ + NADPH + 3-oxo-cis-palm-9-eoyl-[acyl-carrier protein] ⇌ NADP + (R)-3-hydroxy-cis-palm-9-eoyl-[acyl-carrier protein] in the cytosol. 3-oxoacyl-[acyl-carrier-protein] reductase (n-C16:1) (EC 1.1.1.100), encoded by gnl_DSMZ_unitig_0_quiver_consensus_497391_496633.
- (R)-3-hydroxy-cis-palm-9-eoyl-[acyl-carrier protein] → H2O + trans-3-cis-9-palmitoleoyl-[acyl-carrier protein] in the cytosol. 3-hydroxyacyl-[acyl-carrier-protein] dehydratase (n-C16:1) (EC 4.2.1.59, 4.2.1.58, 4.2.1.60, 4.2.1.61), no gene assigned.
- H+ + NADH + trans-3-cis-9-palmitoleoyl-[acyl-carrier protein] ⇌ NAD + Hexadecenoyl-ACP in the cytosol. enoyl-[acyl-carrier-protein] reductase (NADH) (n-C16:1) (EC 1.3.1.9), encoded by gnl_DSMZ_unitig_0_quiver_consensus_1649968_1649234.
- H+ + Malonyl-acyl-carrierprotein- + Hexadecenoyl-ACP → CO2 + ACP + 3-oxo-cis-vacc-11-enoyl-[acyl-carrier protein] in the cytosol. 3-oxoacyl-[acyl-carrier-protein] synthase (n-C18:1) (EC 2.3.1.179, 2.3.1.41), encoded by gnl_DSMZ_unitig_0_quiver_consensus_1897956_1899170.
- H+ + NADPH + 3-oxo-cis-vacc-11-enoyl-[acyl-carrier protein] ⇌ NADP + (R)-3-hydroxy-cis-vacc-11-enoyl-[acyl-carrier protein] in the cytosol. 3-oxoacyl-[acyl-carrier-protein] reductase (n-C18:1) (EC 1.1.1.100), encoded by gnl_DSMZ_unitig_0_quiver_consensus_497391_496633.
- (R)-3-hydroxy-cis-vacc-11-enoyl-[acyl-carrier protein] → H2O + trans-3-cis-11-vacceoyl-[acyl-carrier protein] in the cytosol. 3-hydroxyacyl-[acyl-carrier-protein] dehydratase (n-C18:1) (EC 4.2.1.59, 4.2.1.58, 4.2.1.60, 4.2.1.61), no gene assigned.
- H+ + NADH + trans-3-cis-11-vacceoyl-[acyl-carrier protein] ⇌ NAD + Octadecenoyl-ACP in the cytosol. enoyl-[acyl-carrier-protein] reductase (NADH) (n-C18:1) (EC 1.3.1.9), encoded by gnl_DSMZ_unitig_0_quiver_consensus_1649968_1649234.
- 12 H+ + 8 NADPH + 4 Malonyl-acyl-carrierprotein- + Iso-C6:0 ACP → 4 H2O + 4 CO2 + 8 NADP + 4 ACP + Iso-C14:0 ACP in the cytosol. b-ketoacyl synthetase (Iso-C14:0) (EC 2.3.1.179, 2.3.1.41), encoded by gnl_DSMZ_unitig_0_quiver_consensus_1897956_1899170.
- 12 H+ + 8 NADPH + 4 Malonyl-acyl-carrierprotein- + Iso-C7:0 ACP → 4 H2O + 4 CO2 + 8 NADP + 4 ACP + iso-C15:0 ACP in the cytosol. b-ketoacyl synthetase (Iso-C15:0) (EC 2.3.1.179, 2.3.1.41), encoded by gnl_DSMZ_unitig_0_quiver_consensus_1897956_1899170.
- 15 H+ + 10 NADPH + 5 Malonyl-acyl-carrierprotein- + Fatty Acid (n-C5:0 ACP) → 5 H2O + 5 CO2 + 10 NADP + 5 ACP + pentadecanoyl-ACP (n-C15:0ACP) in the cytosol. b-ketoacyl synthetase (C15:0) (EC 2.3.1.179, 2.3.1.41), encoded by gnl_DSMZ_unitig_0_quiver_consensus_1897956_1899170.
- 15 H+ + 10 NADPH + 5 Malonyl-acyl-carrierprotein- + Iso-C6:0 ACP → 5 H2O + 5 CO2 + 10 NADP + 5 ACP + Iso-C16:0 ACP in the cytosol. b-ketoacyl synthetase (Iso-C16:0) (EC 2.3.1.179, 2.3.1.41), encoded by gnl_DSMZ_unitig_0_quiver_consensus_1897956_1899170.
- 18 H+ + 12 NADPH + 6 Malonyl-acyl-carrierprotein- + Fatty Acid (n-C5:0 ACP) → 6 H2O + 6 CO2 + 12 NADP + 6 ACP + heptadecanoyl-ACP (n-C17:0ACP) in the cytosol. b-ketoacyl synthetase (C17:0) (EC 2.3.1.179, 2.3.1.41), encoded by gnl_DSMZ_unitig_0_quiver_consensus_1897956_1899170.
- H+ + Malonyl-acyl-carrierprotein- → CO2 + Acetyl-ACP in the cytosol. MALONYL-ACPDECARBOX-RXN (EC 2.3.1.179, 2.3.1.41), encoded by gnl_DSMZ_unitig_0_quiver_consensus_1897956_1899170.
- H+ + Malonyl-acyl-carrierprotein- + Acetyl-ACP → CO2 + Acetoacetyl-ACP + ACP in the cytosol. Acyl-[acyl-carrier-protein]:malonyl-[acyl-carrier-protein] C-acyltransferase (decarboxylating) (EC 2.3.1.86), encoded by gnl_DSMZ_unitig_0_quiver_consensus_1199479_1197977 or gnl_DSMZ_unitig_0_quiver_consensus_1283001_1281634 or gnl_DSMZ_unitig_0_quiver_consensus_1560203_1558659 or gnl_DSMZ_unitig_0_quiver_consensus_1896569_1897531 or gnl_DSMZ_unitig_0_quiver_consensus_1897956_1899170 or gnl_DSMZ_unitig_0_quiver_consensus_211652_213187 or gnl_DSMZ_unitig_0_quiver_consensus_2405060_2406517 or gnl_DSMZ_unitig_0_quiver_consensus_502242_503696 or gnl_DSMZ_unitig_0_quiver_consensus_905796_904294.

Genes: gnl_DSMZ_unitig_0_quiver_consensus_1199479_1197977, gnl_DSMZ_unitig_0_quiver_consensus_1283001_1281634, gnl_DSMZ_unitig_0_quiver_consensus_1560203_1558659, gnl_DSMZ_unitig_0_quiver_consensus_1649968_1649234, gnl_DSMZ_unitig_0_quiver_consensus_211652_213187, gnl_DSMZ_unitig_0_quiver_consensus_2405060_2406517, gnl_DSMZ_unitig_0_quiver_consensus_502242_503696, gnl_DSMZ_unitig_0_quiver_consensus_905796_904294, gnl_DSMZ_unitig_0_quiver_consensus_497391_496633, gnl_DSMZ_unitig_0_quiver_consensus_1896569_1897531, gnl_DSMZ_unitig_0_quiver_consensus_1897956_1899170